Pathway: Metabolic pathways - Anarhichas minor (spotted wolffish) (part 4 of 7)
KEGG pathway amir01100
Organism: Anarhichas minor (spotted wolffish) (Eukaryotes > Animals > Fishes > other Teleostei)
Derived from the reference map by orthology, which does not show that the pathway is active here.
Only part of this genome's gene assignments is listed here.

[Further reactions]
* L-Glutamate <=> L-Glutamyl-tRNA(Glu). tRNA(Glu) + L-Glutamate + ATP <=> L-Glutamyl-tRNA(Glu) + Diphosphate + AMP (R05578, EC 6.1.1.17). Catalysed by glutamyl-tRNA synthetase: ears2 (142949762); bifunctional glutamyl/prolyl-tRNA synthetase: eprs1 (142933534).
* Malonyl-[acp] methyl ester <=> 3-Ketoglutaryl-[acp] methyl ester. Malonyl-[acp] methyl ester + Malonyl-[acyl-carrier protein] <=> 3-Ketoglutaryl-[acp] methyl ester + CO2 + Acyl-carrier protein (R10115, EC 2.3.1.179). Catalysed by 3-oxoacyl-[acyl-carrier-protein] synthase II: oxsm.
* Glutaryl-[acp] methyl ester <=> 3-Ketopimeloyl-[acp] methyl ester. Glutaryl-[acp] methyl ester + Malonyl-[acyl-carrier protein] <=> 3-Ketopimeloyl-[acp] methyl ester + CO2 + Acyl-carrier protein (R10119, EC 2.3.1.179). Catalysed by 3-oxoacyl-[acyl-carrier-protein] synthase II: oxsm.
* Dodecanoyl-[acyl-carrier protein] <=> Dodecanoic acid. Dodecanoyl-[acyl-carrier protein] + H2O <=> Acyl-carrier protein + Dodecanoic acid (R04014, EC 3.1.2.21). Catalysed by medium-chain acyl-[acyl-carrier-protein] hydrolase: olah (142965102).
* Uridine <=> alpha-D-Ribose 1-phosphate. Uridine + Orthophosphate <=> Uracil + alpha-D-Ribose 1-phosphate (R01876, EC 2.4.2.3). Catalysed by uridine phosphorylase: upp2 (142968406), upp1 (142969143).
* Riboflavin <=> FMN. ATP + Riboflavin <=> ADP + FMN (R00549, EC 2.7.1.26). Catalysed by riboflavin kinase: rfk (142957291).
* FMN <=> FAD. ATP + FMN <=> Diphosphate + FAD (R00161, EC 2.7.7.2). Catalysed by FAD synthetase: flad1 (142969237).
* 1-Phosphatidyl-D-myo-inositol <=> (GlcNAc)1 (Ino-P)1. UDP-N-acetyl-D-glucosamine + 1-Phosphatidyl-D-myo-inositol <=> UDP + G00143 (R05916, EC 2.4.1.198). Catalysed by phosphatidylinositol N-acetylglucosaminyltransferase subunit A: piga (142966304); phosphatidylinositol N-acetylglucosaminyltransferase subunit H: pigh (142941596); phosphatidylinositol N-acetylglucosaminyltransferase subunit C: pigc (142946312); phosphatidylinositol N-acetylglucosaminyltransferase subunit Q: pigq (142943556).
* (GlcN)1 (Ino(acyl)-P)1 (Man)1 <=> (GlcN)1 (Ino(acyl)-P)1 (Man)2. G00146 + Dolichyl phosphate D-mannose <=> G13128 + Dolichyl phosphate (R12350, EC 2.4.1.-). Catalysed by GPI mannosyltransferase 2: pigv (142969172).
* (GlcN)1 (Ino(acyl)-P)1 (Man)2 <=> (GlcN)1 (Ino(acyl)-P)1 (Man)2 (EtN)1 (P)1. G13128 + Phosphatidylethanolamine <=> G00148 + 1,2-Diacyl-sn-glycerol (R12351, EC 2.7.-.-). Catalysed by GPI ethanolamine phosphate transferase 1: pign (142937351).
* (GlcN)1 (Ino(acyl)-P)1 (Man)2 (EtN)1 (P)1 <=> (GlcN)1 (Ino(acyl)-P)1 (Man)3 (EtN)1 (P)1. Dolichyl phosphate D-mannose + G00148 <=> Dolichyl phosphate + G00149 (R05922, EC 2.4.1.-). Catalysed by GPI mannosyltransferase 3: pigb (142969814).
* (GlcN)1 (Ino(acyl)-P)1 (Man)3 (EtN)1 (P)1 <=> (GlcN)1 (Ino(acyl)-P)1 (Man)3 (EtN)2 (P)2. Phosphatidylethanolamine + G00149 <=> 1,2-Diacyl-sn-glycerol + G13044 (R08107, EC 2.7.-.-). Catalysed by GPI ethanolamine phosphate transferase 2/3 subunit F: pigf (142952003).
* (GlcN)1 (Ino(acyl)-P)1 (Man)3 (EtN)2 (P)2 <=> (GlcN)1 (Ino(acyl)-P)1 (Man)3 (EtN)3 (P)3. Phosphatidylethanolamine + G13044 <=> 1,2-Diacyl-sn-glycerol + G13152 (R12702, EC 2.7.-.-). Catalysed by GPI ethanolamine phosphate transferase 2/3 subunit F: pigf; ethanolamine phosphate transferase 2 subunit G: pigg (142962487).
* 5-Carboxy-2-pentenoyl-CoA <=> (3S)-3-Hydroxyadipyl-CoA. 5-Carboxy-2-pentenoyl-CoA + H2O <=> (3S)-3-Hydroxyadipyl-CoA (R06942, EC 4.2.1.17). Catalysed by enoyl-CoA hydratase: echs1; enoyl-CoA hydratase / 3-hydroxyacyl-CoA dehydrogenase / 3,2-trans-enoyl-CoA isomerase: ehhadh; enoyl-CoA hydratase / long-chain 3-hydroxyacyl-CoA dehydrogenase: hadhab.
* (3S)-3-Hydroxyadipyl-CoA <=> 3-Oxoadipyl-CoA. (3S)-3-Hydroxyadipyl-CoA + NAD+ <=> 3-Oxoadipyl-CoA + NADH + H+ (R06941, EC 1.1.1.35). Catalysed by 3-hydroxyacyl-CoA dehydrogenase: hadh; enoyl-CoA hydratase / 3-hydroxyacyl-CoA dehydrogenase / 3,2-trans-enoyl-CoA isomerase: ehhadh.
* 3-Hydroxyanthranilate <=> 2-Amino-3-carboxymuconate semialdehyde. 3-Hydroxyanthranilate + Oxygen <=> 2-Amino-3-carboxymuconate semialdehyde (R02665, EC 1.13.11.6). Catalysed by 3-hydroxyanthranilate 3,4-dioxygenase: 142932979, haao (142932999).
* Nicotinate D-ribonucleotide <=> Deamino-NAD+. ATP + Nicotinate D-ribonucleotide <=> Diphosphate + Deamino-NAD+ (R03005, EC 2.7.7.1, 2.7.7.18). Catalysed by nicotinamide mononucleotide adenylyltransferase: nmnat2 (142956731).
* Deamino-NAD+ <=> NAD+. ATP + Deamino-NAD+ + L-Glutamine + H2O <=> AMP + Diphosphate + NAD+ + L-Glutamate (R00257, EC 6.3.5.1). Catalysed by NAD+ synthase (glutamine-hydrolysing): nadsyn1 (142933710).
* 2-Polyprenyl-3-methyl-6-methoxy-1,4-benzoquinone <=> 2-Polyprenyl-3-methyl-5-hydroxy-6-methoxy-1,4-benzoquinone. 2-Polyprenyl-3-methyl-6-methoxy-1,4-benzoquinone + NADH + Oxygen <=> 2-Polyprenyl-3-methyl-5-hydroxy-6-methoxy-1,4-benzoquinone + NAD+ + H2O (R13408, EC 1.14.13.253). Catalysed by 3-demethoxyubiquinone 3-hydroxylase (NADH): coq7 (142948663).
* D-Mannose 6-phosphate <=> D-Mannose 1-phosphate (R01818, EC 5.4.2.8). Catalysed by phosphomannomutase: pmm1 (142942405), pmm2 (142949457).
* Oxaloacetate <=> L-Aspartate. L-Aspartate + 2-Oxoglutarate <=> Oxaloacetate + L-Glutamate (R00355, EC 2.6.1.1). Catalysed by aspartate aminotransferase, mitochondrial: 142969965.
* Pyruvate <=> L-Alanine. L-Alanine + 2-Oxoglutarate <=> Pyruvate + L-Glutamate (R00258, EC 2.6.1.2). Catalysed by alanine transaminase: gpt (142956611).
* (R)-4'-Phosphopantothenoyl-L-cysteine <=> Pantetheine 4'-phosphate. (R)-4'-Phosphopantothenoyl-L-cysteine <=> Pantetheine 4'-phosphate + CO2 (R03269, EC 4.1.1.36). Catalysed by phosphopantothenoylcysteine decarboxylase: ppcdc (142947519).
* 7,8-Dihydroneopterin 3'-triphosphate <=> 6-Carboxy-5,6,7,8-tetrahydropterin. 7,8-Dihydroneopterin 3'-triphosphate + H2O <=> 6-Carboxy-5,6,7,8-tetrahydropterin + Acetaldehyde + Triphosphate (R09959, EC 4.1.2.50). Catalysed by 6-pyruvoyltetrahydropterin/6-carboxytetrahydropterin synthase: pts (142933977).
* Acetate <=> Acetyl-CoA. ATP + Acetate + CoA <=> AMP + Diphosphate + Acetyl-CoA (R00235, EC 6.2.1.1). Catalysed by acetyl-CoA synthetase: acss1 (142941519), acss2 (142955356).
* L-Gulonate <=> L-Gulono-1,4-lactone. L-Gulono-1,4-lactone + H2O <=> L-Gulonate (R02933, EC 3.1.1.17). Catalysed by gluconolactonase: rgn (142952901).
* 2-Amino-3-carboxymuconate semialdehyde <=> 2-Aminomuconate semialdehyde. 2-Amino-3-carboxymuconate semialdehyde <=> 2-Aminomuconate semialdehyde + CO2 (R04323, EC 4.1.1.45). Catalysed by aminocarboxymuconate-semialdehyde decarboxylase: acmsd (142938628).
* 2-Aminomuconate semialdehyde <=> 2-Aminomuconate. 2-Aminomuconate semialdehyde + NAD+ + H2O <=> 2-Aminomuconate + H+ + NADH (R03889, EC 1.2.1.32). Catalysed by aminomuconate-semialdehyde dehydrogenase: aldh8a1 (142942285).
* Formate + Tetrahydrofolate <=> 10-Formyltetrahydrofolate. Tetrahydrofolate + Formate + ATP <=> ADP + Orthophosphate + 10-Formyltetrahydrofolate (R00943, EC 6.3.4.3). Catalysed by monofunctional C1-tetrahydrofolate synthase, mitochondrial: mthfd1l (142942090).
* 2-Oxo-3-hydroxy-4-phosphobutanoate <=> O-Phospho-4-hydroxy-L-threonine. O-Phospho-4-hydroxy-L-threonine + 2-Oxoglutarate <=> 2-Oxo-3-hydroxy-4-phosphobutanoate + L-Glutamate (R05085, EC 2.6.1.52). Catalysed by phosphoserine aminotransferase: psat1.
* IMP <=> Inosine. IMP + H2O <=> Inosine + Orthophosphate (R01126, EC 3.1.3.5). Catalysed by 5'-nucleotidase: 142942244, nt5c2a, nt5c2l1, nt5c2b, 142968299, nt5c1aa.
* AMP <=> Adenosine. AMP + H2O <=> Adenosine + Orthophosphate (R00183, EC 3.1.3.5). Catalysed by 5'-nucleotidase: 142942244, nt5c2a, nt5c2l1, nt5c2b, 142968299, nt5c1aa.
* Hypoxanthine <=> Xanthine. Hypoxanthine + NAD+ + H2O <=> Xanthine + NADH + H+ (R01768, EC 1.17.1.4). Catalysed by xanthine dehydrogenase/oxidase: xdh.
* Hypoxanthine <=> Xanthine. Hypoxanthine + Oxygen + H2O <=> Xanthine + Hydrogen peroxide (R01769, EC 1.17.3.2). Catalysed by xanthine dehydrogenase/oxidase: xdh.
* Thiamin monophosphate <=> Thiamine. Thiamin monophosphate + H2O <=> Thiamine + Orthophosphate (R02135, EC 3.1.3.1). Catalysed by alkaline phosphatase: 142946996, alpl.
* L-Tryptophan <=> Tryptamine. L-Tryptophan <=> Tryptamine + CO2 (R00685, EC 4.1.1.105, 4.1.1.28). Catalysed by aromatic-L-amino-acid/L-tryptophan decarboxylase: ddc.
* Carbamoyl phosphate <=> N-Carbamoyl-L-aspartate. Carbamoyl phosphate + L-Aspartate <=> Orthophosphate + N-Carbamoyl-L-aspartate (R01397, EC 2.1.3.2). Catalysed by carbamoyl-phosphate synthase / aspartate carbamoyltransferase / dihydroorotase: cad.
* N-Carbamoyl-L-aspartate <=> (S)-Dihydroorotate. (S)-Dihydroorotate + H2O <=> N-Carbamoyl-L-aspartate (R01993, EC 3.5.2.3). Catalysed by carbamoyl-phosphate synthase / aspartate carbamoyltransferase / dihydroorotase: cad.
* Tn antigen <=> Thomsen-Friedenreich antigen. UDP-D-galactose + Tn antigen <=> UDP + Thomsen-Friedenreich antigen (R05908, EC 2.4.1.122). Catalysed by glycoprotein-N-acetylgalactosamine 3-beta-galactosyltransferase: c1galt1la (142954643).
* Thomsen-Friedenreich antigen <=> (Gal)1 (GalNAc)1 (GlcNAc)1 (Ser/Thr)1. UDP-N-acetyl-D-glucosamine + Thomsen-Friedenreich antigen <=> UDP + G00025 (R05912, EC 2.4.1.102). Catalysed by beta-1,6-N-acetylglucosaminyltransferase 4: 142957454.
* Urate <=> 5-Hydroxyisourate. Urate + Oxygen + H2O <=> 5-Hydroxyisourate + Hydrogen peroxide (R02106, EC 1.7.3.3). Catalysed by urate oxidase: uox (142946625).
* 7,8-Dihydroneopterin 3'-triphosphate <=> 6-Pyruvoyltetrahydropterin. 7,8-Dihydroneopterin 3'-triphosphate <=> 6-Pyruvoyltetrahydropterin + Triphosphate (R04286, EC 4.2.3.12). Catalysed by 6-pyruvoyltetrahydropterin/6-carboxytetrahydropterin synthase: pts.
* dTMP <=> dTDP. ATP + dTMP <=> ADP + dTDP (R02094, EC 2.7.4.9). Catalysed by dTMP kinase: dtymk (142935170).
* dTDP <=> dTTP. ATP + dTDP <=> ADP + dTTP (R02093, EC 2.7.4.6). Catalysed by nucleoside-diphosphate kinase: 142937884, nme2a.
* UDP-N-acetyl-alpha-D-glucosamine <=> N-Acetyl-D-mannosamine. UDP-N-acetyl-alpha-D-glucosamine + H2O <=> N-Acetyl-D-mannosamine + UDP (R00414, EC 3.2.1.183). Catalysed by bifunctional UDP-N-acetylglucosamine 2-epimerase / N-acetylmannosamine kinase: gne (142948366).
* N-Acetyl-D-mannosamine <=> N-Acetyl-D-mannosamine 6-phosphate. ATP + N-Acetyl-D-mannosamine <=> ADP + N-Acetyl-D-mannosamine 6-phosphate (R02705, EC 2.7.1.60). Catalysed by bifunctional UDP-N-acetylglucosamine 2-epimerase / N-acetylmannosamine kinase: gne.
* L-Tyrosine <=> Tyramine. L-Tyrosine <=> Tyramine + CO2 (R00736, EC 4.1.1.28). Catalysed by aromatic-L-amino-acid/L-tryptophan decarboxylase: ddc.
* (2R)-3-Sulfolactate <=> 3-Sulfopyruvate. (2R)-3-Sulfolactate + NAD+ <=> 3-Sulfopyruvate + NADH + H+ (R07136, EC 1.1.1.37). Catalysed by malate dehydrogenase: mdh2.
* N-Acetylornithine <=> L-Ornithine. N-Acetylornithine + H2O <=> Acetate + L-Ornithine (R00669, EC 3.5.1.14). Catalysed by aminoacylase: 142970490.
* L-Aspartate <=> beta-Alanine. L-Aspartate <=> beta-Alanine + CO2 (R00489, EC 4.1.1.15). Catalysed by glutamate decarboxylase: gad2.
* Pantothenate <=> D-4'-Phosphopantothenate. ATP + Pantothenate <=> ADP + D-4'-Phosphopantothenate (R03018, EC 2.7.1.33). Catalysed by type II pantothenate kinase: 142940942, pank2 (142967705).
* (GalNAc)2 (GlcA)1 (LIdoA)1 (S)2 <=> (GalNAc)2 (GlcA)1 (S)2. G13042 + H2O <=> G12336 + L-Iduronic acid (R07822, EC 3.2.1.76). Catalysed by L-iduronidase: idua.
* (GalNAc)2 (GlcA)1 (S)1 <=> DWA-2. G13043 + H2O <=> DWA-2 + N-Acetylgalactosamine (R07824, EC 3.2.1.35). Catalysed by hyaluronoglucosaminidase: hyal4 (142947829), 142948133, hyal2b (142970433).
* Acetoacetate <=> (R)-3-Hydroxybutanoate. (R)-3-Hydroxybutanoate + NAD+ <=> Acetoacetate + NADH + H+ (R01361, EC 1.1.1.30). Catalysed by 3-hydroxybutyrate dehydrogenase: bdh1 (142937379).
* Molybdopterin <=> Adenylated molybdopterin. ATP + Molybdopterin <=> Diphosphate + Adenylated molybdopterin (R09726, EC 2.7.7.75). Catalysed by gephyrin: gphnb (142942345), gphna (142966272).
* Adenylated molybdopterin <=> Molybdoenzyme molybdenum cofactor. Adenylated molybdopterin + Molybdate <=> Molybdoenzyme molybdenum cofactor + AMP + H2O (R09735, EC 2.10.1.1). Catalysed by gephyrin: gphnb, gphna.
* 3-Aminopropanal <=> beta-Alanine. 3-Aminopropanal + NAD+ + H2O <=> beta-Alanine + NADH + H+ (R00904, EC 1.2.1.3, 1.2.1.5). Catalysed by aldehyde dehydrogenase (NAD(P)+): aldh3b4 (142957390); aldehyde dehydrogenase family 9 member A1: aldh9a1b, aldh9a1a.1.
* N-Acetyl-alpha-D-galactosamine 1-phosphate <=> UDP-N-acetyl-D-galactosamine. UTP + N-Acetyl-alpha-D-galactosamine 1-phosphate <=> Diphosphate + UDP-N-acetyl-D-galactosamine (R10183, EC 2.7.7.83). Catalysed by UDP-N-acetylglucosamine/UDP-N-acetylgalactosamine diphosphorylase: uap1.
* Androstenedione <=> Testosterone. Testosterone + NAD+ <=> Androstenedione + NADH + H+ (R01836, EC 1.1.1.239). Catalysed by 17beta-estradiol 17-dehydrogenase / 3alpha(17beta)-hydroxysteroid dehydrogenase (NAD+) / 3-oxoacyl-[acyl-carrier protein] reductase alpha subunit: 142964972.
* Cortisol <=> Cortisone. Cortisol + NADP+ <=> Cortisone + NADPH + H+ (R02836, EC 1.1.1.146). Catalysed by corticosteroid 11-beta-dehydrogenase isozyme 1: hsd11b1la (142946936).
* Glycerone <=> Glycerone phosphate. ATP + Glycerone <=> ADP + Glycerone phosphate (R01011, EC 2.7.1.29). Catalysed by triose/dihydroxyacetone kinase / FAD-AMP lyase (cyclizing): tkfc (142950804).
* UDP-alpha-D-galactose <=> UDP-glucose. UDP-glucose <=> UDP-alpha-D-galactose (R00291, EC 5.1.3.2). Catalysed by UDP-glucose 4-epimerase: gale (142968259).
* L-Proline <=> (S)-1-Pyrroline-5-carboxylate. L-Proline + Quinone <=> (S)-1-Pyrroline-5-carboxylate + Hydroquinone (R01253, EC 1.5.5.2). Catalysed by proline dehydrogenase: prodha (142947048).
* Phenylpyruvate <=> L-Phenylalanine. L-Phenylalanine + 2-Oxoglutarate <=> Phenylpyruvate + L-Glutamate (R00694, EC 2.6.1.1, 2.6.1.5). Catalysed by tyrosine aminotransferase: tat; aspartate aminotransferase, mitochondrial: 142969965.
* (Gal)2 (GlcA)1 (GlcNAc)1 (Xyl)1 (Ser)1 <=> (Gal)2 (GlcA)2 (GlcNAc)1 (Xyl)1 (Ser)1. UDP-D-glucuronate + G00162 <=> UDP + G00163 (R05935, EC 2.4.1.225). Catalysed by glucuronyl/N-acetylglucosaminyl transferase EXT1: 142938163, ext1c (142965128), ext1b (142965535); glucuronyl/N-acetylglucosaminyl transferase EXT2: ext2 (142969858).
* Calcidiol <=> Calcitriol. Calcidiol + 2 Reduced adrenal ferredoxin + 2 H+ + Oxygen <=> Calcitriol + Oxidized adrenal ferredoxin + H2O (R03610, EC 1.14.15.18). Catalysed by calcidiol 1-monooxygenase (25-hydroxyvitamin D3 1alpha-hydroxylase): cyp27b1 (142970541).
* D-Glucuronate <=> D-Glucuronate 1-phosphate. ATP + D-Glucuronate <=> ADP + D-Glucuronate 1-phosphate (R01476, EC 2.7.1.43). Catalysed by glucuronokinase: gkup (142938678).
* Glucosylceramide <=> Lactosylceramide. Glucosylceramide + UDP-alpha-D-galactose <=> Lactosylceramide + UDP (R03354, EC 2.4.1.274). Catalysed by beta-1,4-galactosyltransferase 6: b4galt6 (142935123); beta-1,4-galactosyltransferase 5: b4galt5 (142959709).
* Choline <=> Betaine aldehyde. Choline + Acceptor <=> Betaine aldehyde + Reduced acceptor (R01025, EC 1.1.99.1). Catalysed by choline dehydrogenase: chdh (142951947).
* Lc3Cer <=> Lc4Cer. UDP-D-galactose + Lc3Cer <=> UDP + Lc4Cer (R06006, EC 2.4.1.86). Catalysed by beta-1,3-galactosyltransferase 1: 142953104, b3galt1b (142963135); beta-1,3-galactosyltransferase 2: b3galt2 (142946856).
* Lc3Cer <=> Paragloboside. UDP-D-galactose + Lc3Cer <=> UDP + Paragloboside (R05977, EC 2.4.1.-). Catalysed by beta-1,4-galactosyltransferase 1: b4galt1l; beta-1,4-galactosyltransferase 2: b4galt2; beta-1,4-galactosyltransferase 3: 142965605.
* Hexadecanoic acid <=> Palmitoyl-CoA. ATP + Hexadecanoic acid + CoA <=> AMP + Palmitoyl-CoA + Diphosphate (R01280, EC 6.2.1.3). Catalysed by long-chain-fatty-acid---CoA ligase: acsl1a (142949564), acsl5 (142952088), acsl3b (142956680), acsl3a (142959194), acsl6 (142960195), acsl4a (142962544), 142962769, acsl2 (142964211).
* Ubiquinone + NADH + H+ => Ubiquinol + NAD+. Ubiquinone + NADH + H+ + 4 H+ <=> Ubiquinol + NAD+ + 4 H+ (R11945, EC 7.1.1.2). Catalysed by NADH-ubiquinone oxidoreductase chain 1: ND1 (36838985); NADH-ubiquinone oxidoreductase chain 3: ND3 (36838997); NADH-ubiquinone oxidoreductase chain 4: ND4 (36838975); NADH dehydrogenase (ubiquinone) Fe-S protein 8: ndufs8a (142949454), ndufs8b (142962440); NADH dehydrogenase (ubiquinone) flavoprotein 1: ndufv1 (142965235), 142969490; NADH dehydrogenase (ubiquinone) flavoprotein 2: ndufv2 (142956365).
* D-Ribose 5-phosphate <=> 5-Phospho-alpha-D-ribose 1-diphosphate. ATP + D-Ribose 5-phosphate <=> AMP + 5-Phospho-alpha-D-ribose 1-diphosphate (R01049, EC 2.7.6.1). Catalysed by ribose-phosphate pyrophosphokinase: 142952589, prps1b (142962603).
* (Glc)3 (GlcNAc)2 (Man)9 (PP-Dol)1 + Protein asparagine <=> Dolichyl diphosphate + (Glc)3 (GlcNAc)2 (Man)9 (Asn)1. Protein asparagine + G00008 <=> Dolichyl diphosphate + G00009 (R05976, EC 2.4.99.18). Catalysed by dolichyl-diphosphooligosaccharide---protein glycosyltransferase subunit 4: ost4 (142941567); dolichyl-diphosphooligosaccharide---protein glycosyltransferase subunit 1 (ribophorin I): rpn1 (142954725); dolichyl-diphosphooligosaccharide---protein glycosyltransferase subunit 2 (ribophorin II): rpn2 (142955339); dolichyl-diphosphooligosaccharide---protein glycosyltransferase subunit DAD1/OST2: dad1 (142956221); dolichyl-diphosphooligosaccharide---protein glycosyltransferase subunit DDOST/WBP1: ddost (142951405).
* Malonyl-[acyl-carrier protein] + Hexadecanoyl-[acp] <=> 3-Oxostearoyl-[acp]. Hexadecanoyl-[acp] + Malonyl-[acyl-carrier protein] <=> 3-Oxostearoyl-[acp] + Acyl-carrier protein + CO2 (R07762, EC 2.3.1.179). Catalysed by 3-oxoacyl-[acyl-carrier-protein] synthase II: oxsm.
* Octanoyl-[acp] <=> Octanoic acid. Octanoyl-[acp] + H2O <=> Acyl-carrier protein + Octanoic acid (R08157, EC 3.1.2.21). Catalysed by medium-chain acyl-[acyl-carrier-protein] hydrolase: olah.
* Decanoyl-[acp] <=> Decanoic acid. Decanoyl-[acp] + H2O <=> Acyl-carrier protein + Decanoic acid (R08158, EC 3.1.2.21). Catalysed by medium-chain acyl-[acyl-carrier-protein] hydrolase: olah.
* Tetradecanoyl-[acp] <=> Tetradecanoic acid. Tetradecanoyl-[acp] + H2O <=> Acyl-carrier protein + Tetradecanoic acid (R08159, EC 3.1.2.14). Catalysed by fatty acid synthase, animal type: fasn.
* Hexadecanoyl-[acp] <=> Hexadecanoic acid. Hexadecanoyl-[acp] + H2O <=> Acyl-carrier protein + Hexadecanoic acid (R01706, EC 2.3.1.85). Catalysed by fatty acid synthase, animal type: fasn.
* Hexadecanoic acid <=> Palmitoyl-CoA. Palmitoyl-CoA + H2O <=> CoA + Hexadecanoic acid (R01274, EC 3.1.2.2, 3.1.2.22). Catalysed by palmitoyl-protein thioesterase: ppt2b (142964979), ppt1 (142965206); acyl-coenzyme A thioesterase 7: acot7 (142948742).
* Retinol <=> Retinal. Retinol + NAD+ <=> Retinal + NADH + H+ (R02124, EC 1.1.1.105). Catalysed by dehydrogenase/reductase SDR family member 7C: dhrs7cb (142951509).
* Retinal <=> beta-Carotene. beta-Carotene + Oxygen <=> 2 Retinal (R00032, EC 1.13.11.63). Catalysed by beta-carotene 15,15'-dioxygenase: bco1l (142952873).
* Retinal <=> Retinoate. Retinal + NAD+ + H2O <=> Retinoate + NADH + H+ (R02123, EC 1.2.1.36). Catalysed by retinal dehydrogenase: aldh1a3 (142948819), aldh1a2 (142969881).
* Retinoate <=> all-trans-4-Hydroxyretinoic acid. Retinoate + [Reduced NADPH---hemoprotein reductase] + Oxygen <=> all-trans-4-Hydroxyretinoic acid + [Oxidized NADPH---hemoprotein reductase] + H2O (R08392, EC 1.14.14.-). Catalysed by cytochrome P450 family 26 subfamily B: cyp26b1 (142950617); cytochrome P450 family 26 subfamily C: cyp26c1 (142931744).
* Retinal <=> Retinoate. Retinal + Oxygen + H2O <=> Retinoate + Hydrogen peroxide (R02125, EC 1.2.3.1). Catalysed by aldehyde oxidase: aox6 (142952929).
* Links Retinyl ester and 11-cis-Retinol. Retinyl ester + H2O <=> 11-cis-Retinol + Fatty acid (R08388, EC 3.1.1.64). Catalysed by retinoid isomerohydrolase / lutein isomerase: 142947038, rpe65a (142956942).
* Retinol <=> Retinal. Retinol + NADP+ <=> Retinal + NADPH + H+ (R08379, EC 1.1.1.-). Catalysed by dehydrogenase/reductase SDR family member 4: dhrs4 (142950929); retinol dehydrogenase 8: 142935093, rdh8a (142937081), 142937113, rdh8b (142950038); retinol dehydrogenase 10: rdh10a (142937397).
* Acetyl-CoA <=> Malonyl-CoA. Malonyl-CoA <=> Acetyl-CoA + CO2 (R00233, EC 4.1.1.9). Catalysed by malonyl-CoA decarboxylase: mlycd (142938747).
* Malonyl-CoA <=> Very-long-chain 3-oxoacyl-CoA. Very-long-chain acyl-CoA + Malonyl-CoA <=> Very-long-chain 3-oxoacyl-CoA + CO2 + CoA (R10825, EC 2.3.1.199). Catalysed by elongation of very long chain fatty acids protein 4: elovl8a (142934174), elovl4a (142938142), 142942238, 142946454, elovl8b (142946944); elongation of very long chain fatty acids protein 7: elovl7a (142957560).
* Acetoacetyl-CoA <=> Acetoacetate. Succinyl-CoA + Acetoacetate <=> Succinate + Acetoacetyl-CoA (R00410, EC 2.8.3.5). Catalysed by 3-oxoacid CoA-transferase: oxct1a (142957360).
* Acetoacetyl-CoA <=> Acetoacetate. ATP + Acetoacetate + CoA <=> AMP + Diphosphate + Acetoacetyl-CoA (R01357, EC 6.2.1.16). Catalysed by acetoacetyl-CoA synthetase: aacs (142964281).
* Cholesterol <=> Cholesterol sulfate. Cholesterol + Sulfate <=> Cholesterol sulfate + H2O (R08941, EC 3.1.6.2). Catalysed by steryl-sulfatase: sts (142952961).
* 3alpha,7alpha-Dihydroxy-5beta-cholestane <=> 3alpha,7alpha,12alpha-Trihydroxy-5beta-cholestane. 3alpha,7alpha-Dihydroxy-5beta-cholestane + [Reduced NADPH---hemoprotein reductase] + Oxygen <=> 3alpha,7alpha,12alpha-Trihydroxy-5beta-cholestane + [Oxidized NADPH---hemoprotein reductase] + H2O (R07204, EC 1.14.14.139). Catalysed by sterol 12-alpha-hydroxylase: 142956710.
* Episterol <=> 5,7,24(28)-Ergostatrienol. Episterol + 2 Ferrocytochrome b5 + Oxygen + 2 H+ <=> 5,7,24(28)-Ergostatrienol + 2 Ferricytochrome b5 + 2 H2O (R07505). Catalysed by Delta7-sterol 5-desaturase: 142960276.
* 24-Methylenecholesterol <=> 24-epi-Campesterol. 24-Methylenecholesterol + NADPH + H+ <=> 24-epi-Campesterol + NADP+ (R11096, EC 1.3.1.-). Catalysed by Delta24-sterol reductase: dhcr24.
* Carnosine <=> beta-Alanyl-N(pi)-methyl-L-histidine. S-Adenosyl-L-methionine + Carnosine <=> S-Adenosyl-L-homocysteine + beta-Alanyl-N(pi)-methyl-L-histidine (R02144, EC 2.1.1.22). Catalysed by carnosine N-methyltransferase: carnmt1 (142964282).
* beta-Alanine <=> Carnosine. Carnosine + H2O <=> beta-Alanine + L-Histidine (R01166, EC 3.4.13.18). Catalysed by cytosolic nonspecific dipeptidase: cndp2 (142965009).
* Propanoyl-CoA <=> 2-Methylacetoacetyl-CoA. Propanoyl-CoA + Acetyl-CoA <=> CoA + 2-Methylacetoacetyl-CoA (R00927, EC 2.3.1.16). Catalysed by acetyl-CoA acyltransferase 2: acaa2; acetyl-CoA acyltransferase 1: acaa1.
* Propanoyl-CoA <=> Enzyme N6-(S-propyldihydrolipoyl)lysine. Propanoyl-CoA + Enzyme N6-(dihydrolipoyl)lysine <=> CoA + Enzyme N6-(S-propyldihydrolipoyl)lysine (R10998, EC 2.3.1.168). Catalysed by 2-oxoisovalerate dehydrogenase E2 component (dihydrolipoyl transacylase): dbt.
* L-Glutamate <=> L-Glutamine. L-Glutamine + H2O <=> L-Glutamate + Ammonia (R00256, EC 3.5.1.2, 6.3.5.5). Catalysed by glutaminase: 142952804, glsb (142965114); carbamoyl-phosphate synthase / aspartate carbamoyltransferase / dihydroorotase: cad.
* 2-Oxoglutaramate <=> 2-Oxoglutarate. 2-Oxoglutaramate + H2O <=> 2-Oxoglutarate + Ammonia (R00269, EC 3.5.1.3). Catalysed by omega-amidase: nit2 (142938243).
* Glycine + 2-Oxoglutarate <=> Glyoxylate + L-Glutamate. Glycine + H2O + Oxygen <=> Glyoxylate + Ammonia + Hydrogen peroxide (R00366, EC 1.4.3.3). Catalysed by D-amino-acid oxidase: 142957601.
* Glyoxylate <=> Glycolate. Glycolate + NADP+ <=> Glyoxylate + NADPH + H+ (R00465, EC 1.1.1.79). Catalysed by glyoxylate/hydroxypyruvate reductase: grhprb, grhpra.
* (4R)-4-Hydroxy-2-oxoglutarate <=> L-erythro-4-Hydroxyglutamate. L-erythro-4-Hydroxyglutamate + 2-Oxoglutarate <=> (4R)-4-Hydroxy-2-oxoglutarate + L-Glutamate (R05052, EC 2.6.1.1). Catalysed by aspartate aminotransferase, mitochondrial: 142969965.
* L-Serine + Glyoxylate <=> Glycine + Hydroxypyruvate. L-Serine + Pyruvate <=> Hydroxypyruvate + L-Alanine (R00585, EC 2.6.1.51). Catalysed by alanine-glyoxylate transaminase / serine-glyoxylate transaminase / serine-pyruvate transaminase: agxta, agxtb.
* Pyridoxine <=> Pyridoxine phosphate. Pyridoxine + Orthophosphate <=> Pyridoxine phosphate + H2O (R01911, EC 3.1.3.74). Catalysed by pyridoxal phosphatase: pdxp (142957387).
* Glycine <=> L-2-Amino-3-oxobutanoic acid. Acetyl-CoA + Glycine <=> CoA + L-2-Amino-3-oxobutanoic acid (R00371, EC 2.3.1.29). Catalysed by glycine C-acetyltransferase: gcat (142941701).
* L-Threonine <=> L-2-Amino-3-oxobutanoic acid. L-Threonine + NAD+ <=> L-2-Amino-3-oxobutanoic acid + NADH + H+ (R01465, EC 1.1.1.103). Catalysed by threonine 3-dehydrogenase: tdh (142941589), tdh2 (142968381).
* L-Aspartate <=> N-Acetyl-L-aspartate. Acetyl-CoA + L-Aspartate <=> CoA + N-Acetyl-L-aspartate (R00487, EC 2.3.1.17). Catalysed by aspartate N-acetyltransferase: aspnat (142950916).
* Acetate <=> Acetyl adenylate. ATP + Acetate <=> Diphosphate + Acetyl adenylate (R00316, EC 6.2.1.1). Catalysed by acetyl-CoA synthetase: acss1, acss2.
* Acetyl adenylate <=> Acetyl-CoA. Acetyl adenylate + CoA <=> AMP + Acetyl-CoA (R00236, EC 6.2.1.1). Catalysed by acetyl-CoA synthetase: acss1, acss2.
* Acetaldehyde <=> Acetate. Acetaldehyde + NAD+ + H2O <=> Acetate + NADH + H+ (R00710, EC 1.2.1.3). Catalysed by aldehyde dehydrogenase family 9 member A1: aldh9a1b, aldh9a1a.1.
* Acetaldehyde <=> Acetate. Acetaldehyde + NADP+ + H2O <=> Acetate + NADPH + H+ (R00711, EC 1.2.1.5). Catalysed by aldehyde dehydrogenase (NAD(P)+): aldh3b4.
* Pyruvate <=> (R)-Lactate. (R)-Lactate + 2 Ferricytochrome c <=> Pyruvate + 2 Ferrocytochrome c + 2 H+ (R00197, EC 1.1.2.4). Catalysed by D-lactate dehydrogenase (cytochrome): ldhd (142931397).
* Pyruvate <=> Acetyl-CoA. Pyruvate + CoA + NAD+ <=> Acetyl-CoA + CO2 + NADH + H+ (R00209, EC 1.2.1.104). Catalysed by pyruvate dehydrogenase E1 component subunit beta: pdhb (142954907); dihydrolipoyl dehydrogenase: dld; pyruvate dehydrogenase E2 component (dihydrolipoyllysine-residue acetyltransferase): dlat (142960371).
* Pyruvate <=> (S)-Lactate. (S)-Lactate + NAD+ <=> Pyruvate + NADH + H+ (R00703, EC 1.1.1.27). Catalysed by L-lactate dehydrogenase: ldhba (142931915), ldha (142947328), ldhbb (142947643).
* L-Cysteate <=> 3-Sulfopyruvate. L-Cysteate + 2-Oxoglutarate <=> 3-Sulfopyruvate + L-Glutamate (R02433, EC 2.6.1.1). Catalysed by aspartate aminotransferase, mitochondrial: 142969965.
* 3-Sulfinylpyruvate <=> 3-Sulfino-L-alanine. 3-Sulfino-L-alanine + 2-Oxoglutarate <=> 3-Sulfinylpyruvate + L-Glutamate (R02619, EC 2.6.1.1). Catalysed by aspartate aminotransferase, mitochondrial: 142969965.
* L-Cysteine + [Enzyme]-cysteine <=> [Enzyme]-S-sulfanylcysteine. [Enzyme]-cysteine + L-Cysteine <=> [Enzyme]-S-sulfanylcysteine + L-Alanine (R07460, EC 2.8.1.7). Catalysed by cysteine desulfurase: nfs1 (142954817).
* 3-Sulfino-L-alanine <=> Hypotaurine. 3-Sulfino-L-alanine <=> Hypotaurine + CO2 (R02466, EC 4.1.1.15). Catalysed by glutamate decarboxylase: gad2.
* Taurine <=> L-Cysteate. L-Cysteate <=> Taurine + CO2 (R01682, EC 4.1.1.15). Catalysed by glutamate decarboxylase: gad2.
* Mercaptopyruvate <=> L-Cysteine. L-Cysteine + 2-Oxoglutarate <=> Mercaptopyruvate + Glutamate (R00896, EC 2.6.1.1). Catalysed by aspartate aminotransferase, mitochondrial: 142969965.
* Phosphoenolpyruvate <=> Pyruvate. Nucleoside triphosphate + Pyruvate <=> NDP + Phosphoenolpyruvate (R02320, EC 2.7.1.40). Catalysed by pyruvate kinase: pkma, pkmb.
* 2-Oxoglutarate <=> Succinyl-CoA. 2-Oxoglutarate + CoA + NAD+ <=> Succinyl-CoA + CO2 + NADH + H+ (R08549, EC 1.2.1.105). Catalysed by 2-oxoglutarate dehydrogenase E1 component: ogdhl, ogdha, 142952160, ogdhb; dihydrolipoyl dehydrogenase: dld; 2-oxoglutarate dehydrogenase E2 component (dihydrolipoamide succinyltransferase): 142942364, dlst.
* D-Glutamate <=> D-Glutamine. D-Glutamine + H2O <=> D-Glutamate + Ammonia (R01579, EC 3.5.1.2). Catalysed by glutaminase: 142952804, glsb.
* trans,trans-Farnesyl diphosphate <=> Squalene. 2 trans,trans-Farnesyl diphosphate + NADPH + H+ <=> Squalene + 2 Diphosphate + NADP+ (R06223, EC 2.5.1.21). Catalysed by farnesyl-diphosphate farnesyltransferase: fdft1.
* Zymosterol <=> 5alpha-Cholesta-7,24-dien-3beta-ol (R04804, EC 5.3.3.5). Catalysed by cholestenol Delta-isomerase: ebp.
* Desmosterol <=> Cholesterol. Cholesterol + NADP+ <=> Desmosterol + H+ + NADPH (R01457, EC 1.3.1.72). Catalysed by Delta24-sterol reductase: dhcr24.
* 7-Dehydrodesmosterol <=> 7-Dehydrocholesterol. 7-Dehydrodesmosterol + NADPH + H+ <=> 7-Dehydrocholesterol + NADP+ (R07507, EC 1.3.1.72). Catalysed by Delta24-sterol reductase: dhcr24.
* Lathosterol <=> 5alpha-Cholesta-7,24-dien-3beta-ol. Lathosterol + NADP+ <=> 5alpha-Cholesta-7,24-dien-3beta-ol + NADPH + H+ (R05703, EC 1.3.1.72). Catalysed by Delta24-sterol reductase: dhcr24.
* 2-Methylpropanoyl-CoA <=> 2-Methylprop-2-enoyl-CoA. 2-Methylpropanoyl-CoA + Acceptor <=> 2-Methylprop-2-enoyl-CoA + Reduced acceptor (R02661, EC 1.3.8.1, 1.3.8.5, 1.3.8.7). Catalysed by butyryl-CoA dehydrogenase: acads; acyl-CoA dehydrogenase: acadm; short-chain 2-methylacyl-CoA dehydrogenase: acadsb.
* 2-Methylprop-2-enoyl-CoA <=> (S)-3-Hydroxyisobutyryl-CoA. 2-Methylprop-2-enoyl-CoA + H2O <=> (S)-3-Hydroxyisobutyryl-CoA (R04224, EC 4.2.1.17). Catalysed by enoyl-CoA hydratase: echs1; enoyl-CoA hydratase / 3-hydroxyacyl-CoA dehydrogenase / 3,2-trans-enoyl-CoA isomerase: ehhadh; enoyl-CoA hydratase / long-chain 3-hydroxyacyl-CoA dehydrogenase: hadhab.
* (S)-3-Hydroxyisobutyryl-CoA <=> (S)-3-Hydroxyisobutyrate. (S)-3-Hydroxyisobutyryl-CoA + H2O <=> CoA + (S)-3-Hydroxyisobutyrate (R05064, EC 3.1.2.4). Catalysed by 3-hydroxyisobutyryl-CoA hydrolase: hibch.
* (S)-3-Hydroxyisobutyrate <=> (S)-Methylmalonate semialdehyde. (S)-3-Hydroxyisobutyrate + NAD+ <=> (S)-Methylmalonate semialdehyde + NADH + H+ (R05066, EC 1.1.1.31). Catalysed by 3-hydroxyisobutyrate dehydrogenase: hibadha (142931453), hibadhb (142969429).
* (S)-Methylmalonate semialdehyde <=> Propanoyl-CoA. (S)-Methylmalonate semialdehyde + CoA + NAD+ <=> Propanoyl-CoA + CO2 + NADH + H+ (R00935, EC 1.2.1.27). Catalysed by malonate-semialdehyde dehydrogenase (acetylating) / methylmalonate-semialdehyde dehydrogenase: 142942477, aldh6a1.
* (S)-Methylmalonate semialdehyde <=> Methylmalonate. (S)-Methylmalonate semialdehyde + NAD+ + H2O <=> Methylmalonate + NADH + H+ (R03869, EC 1.2.1.3). Catalysed by aldehyde dehydrogenase family 9 member A1: aldh9a1b, aldh9a1a.1.
* (S)-Methylmalonate semialdehyde <=> Methylmalonate. Methylmalonate + Hydrogen peroxide <=> (S)-Methylmalonate semialdehyde + Oxygen + H2O (R03871, EC 1.2.3.1). Catalysed by aldehyde oxidase: aox6.
* 2-Methylpropanoyl-CoA <=> [Dihydrolipoyllysine-residue (2-methylpropanoyl)transferase] S-(2-methylpropanoyl)dihydrolipoyllysine. 2-Methylpropanoyl-CoA + Enzyme N6-(dihydrolipoyl)lysine <=> CoA + [Dihydrolipoyllysine-residue (2-methylpropanoyl)transferase] S-(2-methylpropanoyl)dihydrolipoyllysine (R02662, EC 2.3.1.168). Catalysed by 2-oxoisovalerate dehydrogenase E2 component (dihydrolipoyl transacylase): dbt.
* (9Z,12Z,15Z)-Octadecatrienoic acid <=> Phosphatidylcholine. Phosphatidylcholine + H2O <=> 1-Acyl-sn-glycero-3-phosphocholine + (9Z,12Z,15Z)-Octadecatrienoic acid (R07859, EC 3.1.1.4). Catalysed by cytosolic phospholipase A2: 142946782; calcium-independent phospholipase A2: pla2g6 (142943675).
* Phosphatidylcholine <=> Phosphatidate. Phosphatidylcholine + H2O <=> Phosphatidate + Choline (R01310, EC 3.1.4.4). Catalysed by phospholipase D1/2: pld1b (142937676), pld2 (142960151), pld1a (142968286); phospholipase D3/4: pld3 (142971461).
* Phenylpyruvate <=> 2-Hydroxy-3-phenylpropenoate (R01378, EC 5.3.2.1). Catalysed by phenylpyruvate tautomerase: mif (142962722).
* Phenylacetic acid <=> Phenylacetaldehyde. Phenylacetaldehyde + NAD+ + H2O <=> Phenylacetic acid + NADH + H+ (R02536, EC 1.2.1.5). Catalysed by aldehyde dehydrogenase (NAD(P)+): aldh3b4.
* Phenylacetic acid <=> Phenylacetaldehyde. Phenylacetaldehyde + NADP+ + H2O <=> Phenylacetic acid + NADPH + H+ (R02537, EC 1.2.1.5). Catalysed by aldehyde dehydrogenase (NAD(P)+): aldh3b4.
